A KEGG organism pathway
Organism: Kosmotoga olearia (Prokaryotes > Bacteria > Thermotogota > Kosmotoga) (part 3 of 4)
Projected from a reference pathway through KEGG orthologs, so not all of it need apply to this organism.

[Further reactions]
7,8-Dihydroneopterin 3'-triphosphate <=> 6-Pyruvoyltetrahydropterin. 7,8-Dihydroneopterin 3'-triphosphate <=> 6-Pyruvoyltetrahydropterin + Triphosphate (R04286, EC 4.2.3.12). Catalysed by 6-pyruvoyltetrahydropterin/6-carboxytetrahydropterin synthase: Kole_1946.
Ammonia <=> L-Glutamine. ATP + L-Glutamate + Ammonia <=> ADP + Orthophosphate + L-Glutamine (R00253, EC 6.3.1.2). Catalysed by glutamine synthetase: Kole_0290, Kole_1744.
Indoleglycerol phosphate <=> L-Tryptophan. L-Serine + Indoleglycerol phosphate <=> L-Tryptophan + D-Glyceraldehyde 3-phosphate + H2O (R02722, EC 4.2.1.20). Catalysed by tryptophan synthase beta chain: Kole_0695.
(2R)-O-Phospho-3-sulfolactate <=> (2R)-3-Sulfolactate. (2R)-O-Phospho-3-sulfolactate + H2O <=> (2R)-3-Sulfolactate + Orthophosphate (R05789, EC 3.1.3.71). Catalysed by 2-phosphosulfolactate phosphatase: Kole_1930.
D-Glyceraldehyde <=> D-Glycerate. D-Glyceraldehyde + H2O + Oxidized ferredoxin <=> D-Glycerate + H+ + Reduced ferredoxin (R08571, EC 1.2.7.5). Catalysed by aldehyde:ferredoxin oxidoreductase: Kole_1088.
L-Tyrosine <=> 3-(4-Hydroxyphenyl)pyruvate. L-Tyrosine + 2-Oxoglutarate <=> 3-(4-Hydroxyphenyl)pyruvate + L-Glutamate (R00734, EC 2.6.1.1). Catalysed by aspartate aminotransferase: Kole_1492, Kole_1927.
O-Phospho-L-homoserine <=> L-Threonine. O-Phospho-L-homoserine + H2O <=> L-Threonine + Orthophosphate (R01466, EC 4.2.3.1). Catalysed by threonine synthase: Kole_2075.
1D-myo-Inositol 3-phosphate <=> myo-Inositol. 1D-myo-Inositol 3-phosphate + H2O <=> myo-Inositol + Orthophosphate (R01187, EC 3.1.3.25). Catalysed by myo-inositol-1(or 4)-monophosphatase: Kole_0167, Kole_1436, Kole_2144.
(R)-2-Methylmalate <=> 2-Methylmaleate. (R)-2-Methylmalate <=> 2-Methylmaleate + H2O (R03896, EC 4.2.1.35). Catalysed by 3-isopropylmalate/(R)-2-methylmalate dehydratase large subunit: Kole_1229; 3-isopropylmalate/(R)-2-methylmalate dehydratase small subunit: Kole_1228.
2-Methylmaleate <=> D-erythro-3-Methylmalate. 2-Methylmaleate + H2O <=> D-erythro-3-Methylmalate (R03898, EC 4.2.1.35). Catalysed by 3-isopropylmalate/(R)-2-methylmalate dehydratase large subunit: Kole_1229; 3-isopropylmalate/(R)-2-methylmalate dehydratase small subunit: Kole_1228.
UDP-alpha-D-galactose <=> UDP-glucose. UDP-glucose <=> UDP-alpha-D-galactose (R00291, EC 5.1.3.2). Catalysed by UDP-glucose 4-epimerase: Kole_0202.
1-Acyl-sn-glycerol 3-phosphate <=> Phosphatidate. Phosphatidate + CoA <=> 1-Acyl-sn-glycerol 3-phosphate + Acyl-CoA (R02241, EC 2.3.1.51). Catalysed by 1-acyl-sn-glycerol-3-phosphate acyltransferase: Kole_1111, Kole_1443.
Octanoyl-[acp] <=> [Glycine cleavage system H]-N6-octanoyl-L-lysine. Octanoyl-[acp] + Glycine cleavage system H <=> [Glycine cleavage system H]-N6-octanoyl-L-lysine + Acyl-carrier protein (R12428, EC 2.3.1.181). Catalysed by lipoyl(octanoyl) transferase: Kole_0477.
(S)-1-Pyrroline-5-carboxylate <=> L-Proline. L-Proline + NAD+ <=> (S)-1-Pyrroline-5-carboxylate + NADH + H+ (R01248, EC 1.5.1.2). Catalysed by pyrroline-5-carboxylate reductase: Kole_1107.
1,6-Anhydro-N-acetyl-beta-muramate <=> N-Acetylmuramic acid 6-phosphate. ATP + 1,6-Anhydro-N-acetyl-beta-muramate + H2O <=> ADP + N-Acetylmuramic acid 6-phosphate (R12755, EC 2.7.1.170). Catalysed by anhydro-N-acetylmuramic acid kinase: Kole_0880.
O-Phospho-L-serine <=> L-Serine. O-Phospho-L-serine + H2O <=> L-Serine + Orthophosphate (R00582, EC 3.1.3.3). Catalysed by phosphoserine phosphatase: Kole_1931.
Phenylpyruvate <=> L-Phenylalanine. L-Phenylalanine + 2-Oxoglutarate <=> Phenylpyruvate + L-Glutamate (R00694, EC 2.6.1.1). Catalysed by aspartate aminotransferase: Kole_1492, Kole_1927.
alpha-D-Glucose 6-phosphate <=> D-Glucose 1-phosphate. D-Glucose 1-phosphate <=> alpha-D-Glucose 6-phosphate (R00959, EC 5.4.2.2). Catalysed by phosphoglucomutase: Kole_1918.
alpha-Isopropylmalate <=> 2-Isopropylmaleate + H2O (R03968, EC 4.2.1.33). Catalysed by 3-isopropylmalate/(R)-2-methylmalate dehydratase large subunit: Kole_1229; 3-isopropylmalate/(R)-2-methylmalate dehydratase small subunit: Kole_1228.
(2R,3S)-3-Isopropylmalate <=> 2-Isopropylmaleate + H2O (R04001, EC 4.2.1.33). Catalysed by 3-isopropylmalate/(R)-2-methylmalate dehydratase large subunit: Kole_1229; 3-isopropylmalate/(R)-2-methylmalate dehydratase small subunit: Kole_1228.
Phosphatidate <=> CDP-diacylglycerol. CTP + Phosphatidate <=> Diphosphate + CDP-diacylglycerol (R01799, EC 2.7.7.41). Catalysed by phosphatidate cytidylyltransferase: Kole_1607.
12,18-Didecarboxysiroheme <=> Fe-coproporphyrin III (R12001). Catalysed by Fe-coproporphyrin III synthase: Kole_1050.
L-Ornithine <=> D-Ornithine (R00672, EC 5.1.1.12). Catalysed by ornithine racemase: Kole_1596.
L-Glutamate 5-semialdehyde <=> L-Glutamate. L-Glutamate 5-semialdehyde + NADP+ + H2O <=> L-Glutamate + NADPH + H+ (R13148, EC 1.2.1.88). Catalysed by 1-pyrroline-5-carboxylate dehydrogenase: Kole_1012.
L-Ornithine <=> Putrescine. L-Ornithine <=> Putrescine + CO2 (R00670, EC 4.1.1.17). Catalysed by ornithine decarboxylase: Kole_1584.
UDP-N-acetyl-alpha-D-glucosamine <=> UDP-N-acetyl-D-mannosamine (R00420, EC 5.1.3.14). Catalysed by UDP-N-acetylglucosamine 2-epimerase (non-hydrolysing): Kole_1361.
Ubiquinone + NADH + H+ => Ubiquinol + NAD+. Ubiquinone + NADH + H+ + 4 H+ <=> Ubiquinol + NAD+ + 4 H+ (R11945, EC 7.1.1.2). Catalysed by NADH-quinone oxidoreductase subunit B: Kole_2054; NADH-quinone oxidoreductase subunit C: Kole_2053; NADH-quinone oxidoreductase subunit D: Kole_2052; NADH-quinone oxidoreductase subunit E: Kole_0180, Kole_0183; NADH-quinone oxidoreductase subunit F: Kole_0182; NADH-quinone oxidoreductase subunit H: Kole_0571, Kole_2055.
D-Ribose 5-phosphate <=> 5-Phospho-alpha-D-ribose 1-diphosphate. ATP + D-Ribose 5-phosphate <=> AMP + 5-Phospho-alpha-D-ribose 1-diphosphate (R01049, EC 2.7.6.1). Catalysed by ribose-phosphate pyrophosphokinase: Kole_1733.
D-Ribose 5-phosphate + D-Glyceraldehyde 3-phosphate + L-Glutamine <=> Pyridoxal phosphate. D-Ribose 5-phosphate + D-Glyceraldehyde 3-phosphate + L-Glutamine <=> Pyridoxal phosphate + L-Glutamate + 3 H2O + Orthophosphate (R10089, EC 4.3.3.6). Catalysed by pyridoxal 5'-phosphate synthase pdxS subunit: Kole_0804; pyridoxal 5'-phosphate synthase pdxT subunit: Kole_0803.
2-Oxoadipate <=> Glutaryl-CoA. 2-Oxoadipate + CoA + NAD+ <=> Glutaryl-CoA + CO2 + NADH + H+ (R01933, EC 1.2.1.-). Catalysed by dihydrolipoyl dehydrogenase: Kole_1390.
Malonyl-[acyl-carrier protein] + Hexadecanoyl-[acp] <=> 3-Oxostearoyl-[acp]. Hexadecanoyl-[acp] + Malonyl-[acyl-carrier protein] <=> 3-Oxostearoyl-[acp] + Acyl-carrier protein + CO2 (R07762, EC 2.3.1.179). Catalysed by 3-oxoacyl-[acyl-carrier-protein] synthase II: Kole_0973.
3-Oxostearoyl-[acp] <=> (3R)-3-Hydroxyoctadecanoyl-[acyl-carrier protein]. 3-Oxostearoyl-[acp] + NADPH + H+ <=> (3R)-3-Hydroxyoctadecanoyl-[acyl-carrier protein] + NADP+ (R07763, EC 1.1.1.100). Catalysed by 3-oxoacyl-[acyl-carrier protein] reductase: Kole_0050.
(3R)-3-Hydroxyoctadecanoyl-[acyl-carrier protein] <=> (2E)-Octadecenoyl-[acp]. (3R)-3-Hydroxyoctadecanoyl-[acyl-carrier protein] <=> (2E)-Octadecenoyl-[acp] + H2O (R07764, EC 2.3.1.-, 4.2.1.-). Catalysed by 3-hydroxyacyl-[acyl-carrier-protein] dehydratase: Kole_0968.
(2E)-Octadecenoyl-[acp] <=> Octadecanoyl-[acyl-carrier protein]. (2E)-Octadecenoyl-[acp] + NADH + H+ <=> Octadecanoyl-[acyl-carrier protein] + NAD+ (R07765, EC 1.3.1.9). Catalysed by enoyl-[acyl-carrier protein] reductase II: Kole_0970.
Retinol <=> Retinal. Retinol + NAD+ <=> Retinal + NADH + H+ (R02124, EC 1.1.1.1). Catalysed by alcohol dehydrogenase: Kole_1524.
CoA <=> Acyl-carrier protein. CoA + Apo-[acyl-carrier protein] <=> Adenosine 3',5'-bisphosphate + Acyl-carrier protein (R01625, EC 2.7.8.7). Catalysed by holo-[acyl-carrier protein] synthase: Kole_1853.
Pantetheine 4'-phosphate <=> Dephospho-CoA. Dephospho-CoA + H2O <=> Pantetheine 4'-phosphate + AMP (R03036, EC 3.6.1.9). Catalysed by nucleoside triphosphate diphosphatase: Kole_0858.
Butanoyl-CoA <=> Acetoacetyl-CoA. Butanoyl-CoA + Acetoacetate <=> Butanoic acid + Acetoacetyl-CoA (R01365, EC 2.8.3.9). Catalysed by acetate CoA/acetoacetate CoA-transferase alpha subunit: Kole_0597; acetate CoA/acetoacetate CoA-transferase beta subunit: Kole_0596.
Acetoacetyl-CoA <=> Acetoacetate. Acetoacetyl-CoA + Acetate <=> Acetoacetate + Acetyl-CoA (R01359, EC 2.8.3.8). Catalysed by acetate CoA/acetoacetate CoA-transferase alpha subunit: Kole_0597; acetate CoA/acetoacetate CoA-transferase beta subunit: Kole_0596.
Propanoyl-CoA <=> Propanoyl phosphate. Propanoyl-CoA + Orthophosphate <=> Propanoyl phosphate + CoA (R00921, EC 2.3.1.8). Catalysed by putative phosphotransacetylase: Kole_0239.
Fumarate <=> L-Aspartate. L-Aspartate <=> Fumarate + Ammonia (R00490, EC 4.3.1.1). Catalysed by aspartate ammonia-lyase: Kole_0398.
2-Oxoglutaramate <=> 2-Oxoglutarate. 2-Oxoglutaramate + H2O <=> 2-Oxoglutarate + Ammonia (R00269, EC 3.5.1.3). Catalysed by omega-amidase: Kole_0820.
L-Glutamate <=> D-Glutamate (R00260, EC 5.1.1.3). Catalysed by glutamate racemase: Kole_2025.
2-Oxoglutarate <=> L-Glutamate. 2 L-Glutamate + NADP+ <=> L-Glutamine + 2-Oxoglutarate + NADPH + H+ (R00114, EC 1.4.1.13). Catalysed by glutamate synthase (NADPH) small chain: Kole_1828, Kole_2051.
L-Glutamate <=> (S)-1-Pyrroline-5-carboxylate. (S)-1-Pyrroline-5-carboxylate + NAD+ + 2 H2O <=> L-Glutamate + NADH + H+ (R00707, EC 1.2.1.88). Catalysed by 1-pyrroline-5-carboxylate dehydrogenase: Kole_1012.
2-Oxoglutarate <=> L-Glutamate. L-Glutamate + NAD+ + H2O <=> 2-Oxoglutarate + Ammonia + NADH + H+ (R00243, EC 1.4.1.3). Catalysed by glutamate dehydrogenase (NAD(P)+): Kole_0297, Kole_1402.
(4R)-4-Hydroxy-2-oxoglutarate <=> L-erythro-4-Hydroxyglutamate. L-erythro-4-Hydroxyglutamate + 2-Oxoglutarate <=> (4R)-4-Hydroxy-2-oxoglutarate + L-Glutamate (R05052, EC 2.6.1.1). Catalysed by aspartate aminotransferase: Kole_1492, Kole_1927.
L-erythro-4-Hydroxyglutamate <=> L-1-Pyrroline-3-hydroxy-5-carboxylate. L-1-Pyrroline-3-hydroxy-5-carboxylate + NAD+ + 2 H2O <=> L-erythro-4-Hydroxyglutamate + NADH + H+ (R04444, EC 1.2.1.88). Catalysed by 1-pyrroline-5-carboxylate dehydrogenase: Kole_1012.
L-erythro-4-Hydroxyglutamate <=> L-1-Pyrroline-3-hydroxy-5-carboxylate. L-1-Pyrroline-3-hydroxy-5-carboxylate + NADP+ + 2 H2O <=> L-erythro-4-Hydroxyglutamate + NADPH + H+ (R04445, EC 1.2.1.88). Catalysed by 1-pyrroline-5-carboxylate dehydrogenase: Kole_1012.
L-erythro-4-Hydroxyglutamate <=> L-4-Hydroxyglutamate semialdehyde. L-erythro-4-Hydroxyglutamate + NADH + H+ <=> L-4-Hydroxyglutamate semialdehyde + NAD+ + H2O (R05051, EC 1.2.1.88). Catalysed by 1-pyrroline-5-carboxylate dehydrogenase: Kole_1012.
(4R)-4-Hydroxy-2-oxoglutarate <=> L-erythro-4-Hydroxyglutamate. D-Aspartate + (4R)-4-Hydroxy-2-oxoglutarate <=> Oxaloacetate + L-erythro-4-Hydroxyglutamate (R05053, EC 2.6.1.21). Catalysed by D-alanine transaminase: Kole_0085.
L-Serine + Glyoxylate <=> Glycine + Hydroxypyruvate. L-Serine + Pyruvate <=> Hydroxypyruvate + L-Alanine (R00585, EC 2.6.1.51). Catalysed by serine---pyruvate transaminase: Kole_2168.
Glycine <=> L-2-Amino-3-oxobutanoic acid. Acetyl-CoA + Glycine <=> CoA + L-2-Amino-3-oxobutanoic acid (R00371, EC 2.3.1.29). Catalysed by glycine C-acetyltransferase: Kole_2126.
L-Threonine <=> L-2-Amino-3-oxobutanoic acid. L-Threonine + NAD+ <=> L-2-Amino-3-oxobutanoic acid + NADH + H+ (R01465, EC 1.1.1.103). Catalysed by threonine 3-dehydrogenase: Kole_2125.
Ammonia <=> Hydroxylamine. Ammonia + NAD+ + H2O <=> Hydroxylamine + NADH + H+ (R00143, EC 1.7.99.1). Catalysed by hydroxylamine reductase: Kole_1154.
Ammonia <=> Carbamoyl phosphate. ATP + Ammonia + HCO3- <=> ADP + Carbamoyl phosphate + H2O (R00150, EC 2.7.2.2). Catalysed by carbamate kinase: Kole_1432.
L-Aspartate <=> D-Aspartate (R00491, EC 5.1.1.13). Catalysed by aspartate racemase: Kole_0509.
(S)-Lactate <=> (R)-Lactate (R01450, EC 5.1.2.1). Catalysed by lactate racemase: Kole_0994.
Acetyl phosphate <=> Acetate. Acetyl phosphate + H2O <=> Acetate + Orthophosphate (R00317, EC 3.6.1.7). Catalysed by acylphosphatase: Kole_0583.
Pyruvate <=> (S)-Lactate. (S)-Lactate + NAD+ <=> Pyruvate + NADH + H+ (R00703, EC 1.1.1.27). Catalysed by L-lactate dehydrogenase: Kole_0912.
Pyruvate <=> L-Cysteine. L-Cysteine + H2O <=> Hydrogen sulfide + Pyruvate + Ammonia (R00782, EC 4.4.1.13). Catalysed by cysteine-S-conjugate beta-lyase: Kole_0146.
L-Cystine <=> Thiocysteine. L-Cystine + H2O <=> Pyruvate + Ammonia + Thiocysteine (R02408, EC 4.4.1.13). Catalysed by cysteine-S-conjugate beta-lyase: Kole_0146.
L-Cysteate <=> 3-Sulfopyruvate. L-Cysteate + 2-Oxoglutarate <=> 3-Sulfopyruvate + L-Glutamate (R02433, EC 2.6.1.1). Catalysed by aspartate aminotransferase: Kole_1492, Kole_1927.
Pyruvate <=> D-Alanine. D-Alanine + 2-Oxoglutarate <=> Pyruvate + D-Glutamate (R01148, EC 2.6.1.21). Catalysed by D-alanine transaminase: Kole_0085.
D-Alanine <=> D-Alanyl-D-alanine. ATP + 2 D-Alanine <=> ADP + Orthophosphate + D-Alanyl-D-alanine (R01150, EC 6.3.2.4). Catalysed by D-alanine-D-alanine ligase: Kole_0926, Kole_1656.
Pyruvate <=> D-Alanine. D-Amino acid + Pyruvate <=> 2-Oxo acid + D-Alanine (R01344, EC 2.6.1.21). Catalysed by D-alanine transaminase: Kole_0085.
3-Sulfinylpyruvate <=> 3-Sulfino-L-alanine. 3-Sulfino-L-alanine + 2-Oxoglutarate <=> 3-Sulfinylpyruvate + L-Glutamate (R02619, EC 2.6.1.1). Catalysed by aspartate aminotransferase: Kole_1492, Kole_1927.
L-Cysteine + [Enzyme]-cysteine <=> [Enzyme]-S-sulfanylcysteine. [Enzyme]-cysteine + L-Cysteine <=> [Enzyme]-S-sulfanylcysteine + L-Alanine (R07460, EC 2.8.1.7). Catalysed by cysteine desulfurase: Kole_1851.
Mercaptopyruvate <=> L-Cysteine. L-Cysteine + 2-Oxoglutarate <=> Mercaptopyruvate + Glutamate (R00896, EC 2.6.1.1). Catalysed by aspartate aminotransferase: Kole_1492, Kole_1927.
Phosphoenolpyruvate <=> Pyruvate. Nucleoside triphosphate + Pyruvate <=> NDP + Phosphoenolpyruvate (R02320, EC 2.7.1.40). Catalysed by pyruvate kinase: Kole_0918, Kole_1625.
Oxaloacetate <=> Pyruvate. Oxaloacetate + 2 Sodium cation <=> Pyruvate + CO2 + 2 Sodium cation (R12212, EC 7.2.4.2). Catalysed by oxaloacetate decarboxylase (Na+ extruding) subunit alpha: Kole_1395; carboxybiotin decarboxylase: Kole_1742.
Glyoxylate <=> Glycolate. Glycolate + NAD+ <=> Glyoxylate + NADH + H+ (R00717, EC 1.1.1.26). Catalysed by glyoxylate reductase: Kole_0882.
2-Oxoglutarate <=> Succinyl-CoA. 2-Oxoglutarate + CoA + NAD+ <=> Succinyl-CoA + CO2 + NADH + H+ (R08549, EC 1.2.1.105). Catalysed by dihydrolipoyl dehydrogenase: Kole_1390.
5'-Methylthioadenosine <=> 5'-S-Methyl-5'-thioinosine. 5'-Methylthioadenosine + H2O <=> 5'-S-Methyl-5'-thioinosine + Ammonia (R09660, EC 3.5.4.31). Catalysed by 5-methylthioadenosine/S-adenosylhomocysteine deaminase: Kole_2044.
D-Phenylalanine <=> Phenylpyruvate. D-Phenylalanine + 2-Oxoglutarate <=> Phenylpyruvate + D-Glutamate (R01582, EC 2.6.1.21). Catalysed by D-alanine transaminase: Kole_0085.
L-Phenylalanine <=> N-Acetyl-L-phenylalanine. Acetyl-CoA + L-Phenylalanine <=> CoA + N-Acetyl-L-phenylalanine (R00693, EC 2.3.1.53). Catalysed by L-phenylalanine/L-methionine N-acetyltransferase: Kole_1086.
Mandelonitrile <=> Prunasin. Prunasin + H2O <=> Mandelonitrile + D-Glucose (R02558, EC 3.2.1.21). Catalysed by beta-glucosidase: Kole_0409, Kole_1034.
Prunasin <=> Amygdalin. Prunasin + D-Glucose <=> Amygdalin + H2O (R02985, EC 3.2.1.21). Catalysed by beta-glucosidase: Kole_0409, Kole_1034.
Quercetin <=> Isoquercitrin. Isoquercitrin + H2O <=> Quercetin + beta-D-Glucose (R13065, EC 3.2.1.21). Catalysed by beta-glucosidase: Kole_0409, Kole_1034.
Glycerone phosphate <=> Methylglyoxal. Glycerone phosphate <=> Methylglyoxal + Orthophosphate (R01016, EC 4.2.3.3). Catalysed by methylglyoxal synthase: Kole_0399.
D-Fructose 6-phosphate <=> D-Fructose 1,6-bisphosphate. Diphosphate + D-Fructose 6-phosphate <=> Orthophosphate + D-Fructose 1,6-bisphosphate (R00764, EC 2.7.1.90). Catalysed by ATP-dependent phosphofructokinase / diphosphate-dependent phosphofructokinase: Kole_1014, Kole_1696.
GTP <=> GMP. GTP + H2O <=> GMP + Diphosphate (R00426, EC 3.6.1.9). Catalysed by nucleoside triphosphate diphosphatase: Kole_0858.
GTP <=> Guanosine 3'-diphosphate 5'-triphosphate. ATP + GTP <=> AMP + Guanosine 3'-diphosphate 5'-triphosphate (R00429, EC 2.7.6.5). Catalysed by GTP diphosphokinase / guanosine-3',5'-bis(diphosphate) 3'-diphosphatase: Kole_1955.
Guanosine 3',5'-bis(diphosphate) <=> GDP. Guanosine 3',5'-bis(diphosphate) + H2O <=> GDP + Diphosphate (R00336, EC 3.1.7.2). Catalysed by GTP diphosphokinase / guanosine-3',5'-bis(diphosphate) 3'-diphosphatase: Kole_1955.
GDP <=> GTP. GTP + Pyruvate <=> GDP + Phosphoenolpyruvate (R00430, EC 2.7.1.40). Catalysed by pyruvate kinase: Kole_0918, Kole_1625.
Guanine <=> GMP. GMP + Diphosphate <=> Guanine + 5-Phospho-alpha-D-ribose 1-diphosphate (R01229, EC 2.4.2.8). Catalysed by hypoxanthine phosphoribosyltransferase: Kole_0004.
Xanthine <=> Xanthosine 5'-phosphate. Xanthosine 5'-phosphate + Diphosphate <=> Xanthine + 5-Phospho-alpha-D-ribose 1-diphosphate (R02142, EC 2.4.2.8). Catalysed by hypoxanthine phosphoribosyltransferase: Kole_0004.
Xanthosine 5'-phosphate <=> Xanthosine. Xanthosine 5'-phosphate + H2O <=> Xanthosine + Orthophosphate (R02719, EC 3.1.3.5). Catalysed by 5'/3'-nucleotidase: Kole_0744; 5'-nucleotidase / UDP-sugar diphosphatase: Kole_0902.
Xanthosine <=> Xanthine. Xanthosine + Orthophosphate <=> Xanthine + alpha-D-Ribose 1-phosphate (R02297, EC 2.4.2.1). Catalysed by purine-nucleoside phosphorylase: Kole_1474, Kole_1712.
dGTP <=> dGMP. dGTP + H2O <=> dGMP + Diphosphate (R01855, EC 3.6.1.-). Catalysed by XTP/dITP diphosphohydrolase: Kole_1940.
Deoxyguanosine <=> dGMP. dGMP + H2O <=> Deoxyguanosine + Orthophosphate (R01968, EC 3.1.3.5). Catalysed by 5'/3'-nucleotidase: Kole_0744; 5'-nucleotidase / UDP-sugar diphosphatase: Kole_0902.
Deoxyguanosine <=> Guanine. Deoxyguanosine + Orthophosphate <=> Guanine + 2-Deoxy-D-ribose 1-phosphate (R01969, EC 2.4.2.1). Catalysed by purine-nucleoside phosphorylase: Kole_1474, Kole_1712.
GTP <=> dGTP. GTP + Formate <=> dGTP + CO2 + H2O (R11633, EC 1.1.98.6). Catalysed by ribonucleoside-triphosphate reductase (formate): Kole_0530.
Dihydrofolate <=> Folate. Dihydrofolate + NAD+ <=> Folate + NADH + H+ (R02235, EC 1.5.1.3). Catalysed by dihydrofolate reductase: Kole_2036.
Folate <=> Tetrahydrofolate. Tetrahydrofolate + 2 NAD+ <=> Folate + 2 NADH + 2 H+ (R00937, EC 1.5.1.3). Catalysed by dihydrofolate reductase: Kole_2036.
Tetrahydrofolate <=> Folinic acid. Folinic acid + L-Glutamate <=> Tetrahydrofolate + N-Formyl-L-glutamate (R03189, EC 2.1.2.5). Catalysed by glutamate formiminotransferase / 5-formyltetrahydrofolate cyclo-ligase: Kole_1720.
Folinic acid <=> 5,10-Methenyltetrahydrofolate. ATP + Folinic acid + H+ <=> ADP + Orthophosphate + 5,10-Methenyltetrahydrofolate (R02301, EC 6.3.3.2). Catalysed by glutamate formiminotransferase / 5-formyltetrahydrofolate cyclo-ligase: Kole_1720.
Tetrahydrofolate <=> 10-Formyltetrahydrofolate. L-Methionyl-tRNA + 10-Formyltetrahydrofolate <=> Tetrahydrofolate + N-Formylmethionyl-tRNA (R03940, EC 2.1.2.9). Catalysed by methionyl-tRNA formyltransferase: Kole_0746.
Folate <=> Tetrahydrofolate. Tetrahydrofolate + 2 NADP+ <=> Folate + 2 NADPH + 2 H+ (R00940, EC 1.5.1.3). Catalysed by dihydrofolate reductase: Kole_2036.
Dihydrofolate <=> Folate. Dihydrofolate + NADP+ <=> Folate + NADPH + H+ (R02236, EC 1.5.1.3). Catalysed by dihydrofolate reductase: Kole_2036.
Adenosine <=> Adenine. Adenosine + Orthophosphate <=> Adenine + alpha-D-Ribose 1-phosphate (R01561, EC 2.4.2.1). Catalysed by purine-nucleoside phosphorylase: Kole_1474, Kole_1712.
AMP <=> Adenine. AMP + Diphosphate <=> Adenine + 5-Phospho-alpha-D-ribose 1-diphosphate (R00190, EC 2.4.2.7). Catalysed by adenine phosphoribosyltransferase: Kole_0179.
ATP <=> AMP. ATP + H2O <=> AMP + Diphosphate (R00087, EC 3.6.1.9). Catalysed by nucleoside triphosphate diphosphatase: Kole_0858.
dATP <=> dADP. dATP + Pyruvate <=> dADP + Phosphoenolpyruvate (R01138, EC 2.7.1.40). Catalysed by pyruvate kinase: Kole_0918, Kole_1625.
dADP <=> dAMP. ATP + dAMP <=> ADP + dADP (R01547, EC 2.7.4.3). Catalysed by adenylate kinase: Kole_1881.
dAMP <=> Deoxyadenosine. dAMP + H2O <=> Deoxyadenosine + Orthophosphate (R02088, EC 3.1.3.5). Catalysed by 5'/3'-nucleotidase: Kole_0744; 5'-nucleotidase / UDP-sugar diphosphatase: Kole_0902.
Deoxyadenosine <=> Adenine. Deoxyadenosine + Orthophosphate <=> Adenine + 2-Deoxy-D-ribose 1-phosphate (R02557, EC 2.4.2.1). Catalysed by purine-nucleoside phosphorylase: Kole_1474, Kole_1712.
dAMP <=> Deoxyadenosine. ATP + Deoxyadenosine <=> ADP + dAMP (R02089, EC 2.7.1.76). Catalysed by deoxyadenosine/deoxycytidine kinase: Kole_0304, Kole_1666.
ATP <=> dATP. ATP + Formate <=> dATP + CO2 + H2O (R11634, EC 1.1.98.6). Catalysed by ribonucleoside-triphosphate reductase (formate): Kole_0530.
L-Methionine <=> Methanethiol. L-Methionine + H2O <=> Methanethiol + Ammonia + 2-Oxobutanoate (R00654, EC 4.4.1.11). Catalysed by methionine-gamma-lyase: Kole_0404.
L-Methionine <=> L-Methionine S-oxide. L-Methionine + Thioredoxin disulfide + H2O <=> L-Methionine S-oxide + Thioredoxin (R02025, EC 1.8.4.14). Catalysed by L-methionine (R)-S-oxide reductase: Kole_1583.
Cob(I)yrinate a,c diamide <=> Adenosyl cobyrinate a,c diamide. Cob(I)yrinate a,c diamide + ATP <=> Adenosyl cobyrinate a,c diamide + Triphosphate (R05220, EC 2.5.1.17). Catalysed by cob(I)alamin adenosyltransferase: Kole_0446; cob(I)alamin adenosyltransferase: Kole_0599.
1-(5'-Phosphoribosyl)-5-amino-4-imidazolecarboxamide <=> 5-Amino-4-imidazolecarboxyamide. 1-(5'-Phosphoribosyl)-5-amino-4-imidazolecarboxamide + Diphosphate <=> 5-Amino-4-imidazolecarboxyamide + 5-Phospho-alpha-D-ribose 1-diphosphate (R04378, EC 2.4.2.7). Catalysed by adenine phosphoribosyltransferase: Kole_0179.
Hypoxanthine <=> Adenine. Adenine + H2O <=> Hypoxanthine + Ammonia (R01244, EC 3.5.4.2). Catalysed by adenine deaminase: Kole_2088.
Hypoxanthine <=> Deoxyinosine. Deoxyinosine + Orthophosphate <=> Hypoxanthine + 2-Deoxy-D-ribose 1-phosphate (R02748, EC 2.4.2.1). Catalysed by purine-nucleoside phosphorylase: Kole_1474, Kole_1712.
IMP <=> Hypoxanthine. IMP + Diphosphate <=> Hypoxanthine + 5-Phospho-alpha-D-ribose 1-diphosphate (R01132, EC 2.4.2.8). Catalysed by hypoxanthine phosphoribosyltransferase: Kole_0004.
Dimethylallyl diphosphate <=> tRNA containing 6-isopentenyladenosine. Dimethylallyl diphosphate + tRNA adenine <=> Diphosphate + tRNA containing 6-isopentenyladenosine (R01122, EC 2.5.1.75). Catalysed by tRNA dimethylallyltransferase: Kole_0280.
2-Oxobutanoate <=> Propanoyl-CoA. 2 Oxidized ferredoxin + 2-Oxobutanoate + CoA <=> 2 Reduced ferredoxin + Propanoyl-CoA + CO2 + 2 H+ (R01199, EC 1.2.7.1). Catalysed by pyruvate ferredoxin oxidoreductase alpha subunit: Kole_0381; pyruvate ferredoxin oxidoreductase beta subunit: Kole_0382; pyruvate ferredoxin oxidoreductase delta subunit: Kole_0380; pyruvate ferredoxin oxidoreductase gamma subunit: Kole_0379.
D-Fructose <=> D-Fructose 6-phosphate. ATP + D-Fructose <=> ADP + D-Fructose 6-phosphate (R00760, EC 2.7.1.4). Catalysed by fructokinase: Kole_0610, Kole_1070.
D-Fructose 1-phosphate <=> Glycerone phosphate. D-Fructose 1-phosphate <=> Glycerone phosphate + D-Glyceraldehyde (R02568, EC 4.1.2.13). Catalysed by fructose-bisphosphate aldolase, class II: Kole_1652.
D-Fructose 1-phosphate <=> D-Fructose 1,6-bisphosphate. ATP + D-Fructose 1-phosphate <=> ADP + D-Fructose 1,6-bisphosphate (R13203, EC 2.7.1.56). Catalysed by 1-phosphofructokinase: Kole_0346.
beta-D-Glucose <=> beta-D-Glucose 6-phosphate. ATP + beta-D-Glucose <=> ADP + beta-D-Glucose 6-phosphate (R01600, EC 2.7.1.2). Catalysed by glucokinase: Kole_1176, Kole_1870.
CTP <=> CMP. CTP + H2O <=> CMP + Diphosphate (R00515, EC 3.6.1.9, 3.6.1.-). Catalysed by nucleoside triphosphate diphosphatase: Kole_0858; nucleoside triphosphate pyrophosphatase: Kole_1690.
CMP <=> Cytidine. CMP + H2O <=> Cytidine + Orthophosphate (R00511, EC 3.1.3.5). Catalysed by 5'/3'-nucleotidase: Kole_0744; 5'-nucleotidase / UDP-sugar diphosphatase: Kole_0902.
Cytidine <=> Uridine. Cytidine + H2O <=> Uridine + Ammonia (R01878, EC 3.5.4.5). Catalysed by cytidine deaminase: Kole_1716.
Uracil <=> Pseudouridine 5'-phosphate. Uracil + D-Ribose 5-phosphate <=> Pseudouridine 5'-phosphate + H2O (R01055, EC 4.2.1.70). Catalysed by pseudouridylate synthase: Kole_1400.
Cytidine <=> Cytosine. Cytidine + Orthophosphate <=> Cytosine + alpha-D-Ribose 1-phosphate (R02296, EC 2.4.2.2). Catalysed by pyrimidine-nucleoside phosphorylase: Kole_1573.
CMP <=> Cytidine. ATP + Cytidine <=> ADP + CMP (R00513, EC 2.7.1.48). Catalysed by uridine kinase: Kole_0384, Kole_1557.
CMP <=> Cytidine. UTP + Cytidine <=> UDP + CMP (R00516). Catalysed by uridine kinase: Kole_0384, Kole_1557.
CMP <=> Cytidine. GTP + Cytidine <=> GDP + CMP (R00517, EC 2.7.1.48). Catalysed by uridine kinase: Kole_0384, Kole_1557.
CMP <=> Cytidine. dATP + Cytidine <=> dADP + CMP (R01548). Catalysed by uridine kinase: Kole_0384, Kole_1557.
CMP <=> Cytidine. dGTP + Cytidine <=> dGDP + CMP (R02091). Catalysed by uridine kinase: Kole_0384, Kole_1557.
CMP <=> Cytidine. dCTP + Cytidine <=> dCDP + CMP (R02371). Catalysed by uridine kinase: Kole_0384, Kole_1557.
CMP <=> Cytidine. dUTP + Cytidine <=> dUDP + CMP (R02372). Catalysed by uridine kinase: Kole_0384, Kole_1557.
CDP <=> CMP. ATP + CMP <=> ADP + CDP (R00512, EC 2.7.4.25). Catalysed by CMP/dCMP kinase: Kole_0212.
dUDP <=> dUMP. ATP + dUMP <=> ADP + dUDP (R02098, EC 2.7.4.9). Catalysed by dTMP kinase: Kole_2040.
dUMP <=> dCMP. dCMP + H2O <=> dUMP + Ammonia (R01663, EC 3.5.4.12). Catalysed by dCMP deaminase: Kole_0321.
dUTP <=> UTP. UTP + Formate <=> dUTP + CO2 + H2O (R11635, EC 1.1.98.6). Catalysed by ribonucleoside-triphosphate reductase (formate): Kole_0530.
CTP <=> dCTP. CTP + Formate <=> dCTP + CO2 + H2O (R11636, EC 1.1.98.6). Catalysed by ribonucleoside-triphosphate reductase (formate): Kole_0530.
L-Lysine <=> (3S)-3,6-Diaminohexanoate (R00461, EC 5.4.3.2). Catalysed by lysine 2,3-aminomutase: Kole_0963.
(3S)-3,6-Diaminohexanoate <=> (3S,5S)-3,5-Diaminohexanoate (R03275, EC 5.4.3.3). Catalysed by beta-lysine 5,6-aminomutase alpha subunit: Kole_0959; beta-lysine 5,6-aminomutase beta subunit: Kole_0958.
(3S,5S)-3,5-Diaminohexanoate <=> (S)-5-Amino-3-oxohexanoic acid. (3S,5S)-3,5-Diaminohexanoate + H2O + NAD+ <=> (S)-5-Amino-3-oxohexanoic acid + Ammonia + NADH + H+ (R03349, EC 1.4.1.11). Catalysed by L-erythro-3,5-diaminohexanoate dehydrogenase: Kole_0964.
(S)-5-Amino-3-oxohexanoic acid <=> L-3-Aminobutyryl-CoA. (S)-5-Amino-3-oxohexanoic acid + Acetyl-CoA <=> L-3-Aminobutyryl-CoA + Acetoacetate (R10564, EC 2.3.1.247). Catalysed by 3-keto-5-aminohexanoate cleavage enzyme: Kole_0965.
L-3-Aminobutyryl-CoA <=> Crotonoyl-CoA. L-3-Aminobutyryl-CoA <=> Crotonoyl-CoA + Ammonia (R03030, EC 4.3.1.14). Catalysed by 3-aminobutyryl-CoA ammonia-lyase: Kole_0966.
5-Aminopentanoate <=> D-Proline (R02825, EC 1.4.1.12). Catalysed by 2,4-diaminopentanoate dehydrogenase: Kole_0356.
Glutaconyl-1-CoA <=> Crotonoyl-CoA. Glutaconyl-1-CoA <=> Crotonoyl-CoA + CO2 (R03028, EC 1.3.8.6, 7.2.4.5). Catalysed by carboxybiotin decarboxylase: Kole_1742.
D-Lysine <=> 6-Amino-2-oxohexanoate. D-Lysine + 2-Oxo acid <=> 6-Amino-2-oxohexanoate + D-Amino acid (R02851, EC 2.6.1.21). Catalysed by D-alanine transaminase: Kole_0085.
D-Lysine <=> (2R,5S)-2,5-Diaminohexanoate (R02852, EC 5.4.3.3). Catalysed by beta-lysine 5,6-aminomutase alpha subunit: Kole_0959; beta-lysine 5,6-aminomutase beta subunit: Kole_0958.
(2R,5S)-2,5-Diaminohexanoate <=> 2-Amino-5-oxohexanoate. (2R,5S)-2,5-Diaminohexanoate + H2O + NAD+ <=> 2-Amino-5-oxohexanoate + Ammonia + NADH + H+ (R04687, EC 1.4.1.12). Catalysed by 2,4-diaminopentanoate dehydrogenase: Kole_0356.
(2R,5S)-2,5-Diaminohexanoate <=> 2-Amino-5-oxohexanoate. (2R,5S)-2,5-Diaminohexanoate + H2O + NADP+ <=> 2-Amino-5-oxohexanoate + Ammonia + NADPH + H+ (R04688, EC 1.4.1.12). Catalysed by 2,4-diaminopentanoate dehydrogenase: Kole_0356.
L-Serine <=> 5,10-Methylenetetrahydromethanopterin. L-Serine + 5,6,7,8-Tetrahydromethanopterin <=> 5,10-Methylenetetrahydromethanopterin + Glycine + H2O (R09099, EC 2.1.2.1). Catalysed by glycine hydroxymethyltransferase: Kole_1456.
Chitobiose <=> N-Acetyl-D-glucosamine. Chitobiose + H2O <=> 2 N-Acetyl-D-glucosamine (R00022, EC 3.2.1.52). Catalysed by beta-N-acetylhexosaminidase: Kole_0876, Kole_1989.
Hydroxyproline <=> L-1-Pyrroline-3-hydroxy-5-carboxylate. Hydroxyproline + NAD+ <=> L-1-Pyrroline-3-hydroxy-5-carboxylate + NADH + H+ (R03291, EC 1.5.1.2). Catalysed by pyrroline-5-carboxylate reductase: Kole_1107.
Hydroxyproline <=> L-1-Pyrroline-3-hydroxy-5-carboxylate. Hydroxyproline + NADP+ <=> L-1-Pyrroline-3-hydroxy-5-carboxylate + NADPH + H+ (R03293, EC 1.5.1.2). Catalysed by pyrroline-5-carboxylate reductase: Kole_1107.
alpha-D-Ribose 1-phosphate <=> D-Ribose 5-phosphate (R01057, EC 5.4.2.2, 5.4.2.7). Catalysed by phosphoglucomutase: Kole_1918; phosphopentomutase: Kole_0045.
UMP <=> UTP. UTP + H2O <=> UMP + Diphosphate (R00662, EC 3.6.1.9, 3.6.1.-). Catalysed by nucleoside triphosphate diphosphatase: Kole_0858; nucleoside triphosphate pyrophosphatase: Kole_1690.
UMP <=> Uridine. UMP + H2O <=> Uridine + Orthophosphate (R00963, EC 3.1.3.5). Catalysed by 5'/3'-nucleotidase: Kole_0744; 5'-nucleotidase / UDP-sugar diphosphatase: Kole_0902.
UMP <=> Uracil. UMP + Diphosphate <=> Uracil + 5-Phospho-alpha-D-ribose 1-diphosphate (R00966, EC 2.4.2.9). Catalysed by uracil phosphoribosyltransferase: Kole_1457.
UMP <=> Uridine. UTP + Uridine <=> UDP + UMP (R00967). Catalysed by uridine kinase: Kole_0384, Kole_1557.
UMP <=> Uridine. GTP + Uridine <=> GDP + UMP (R00968, EC 2.7.1.48). Catalysed by uridine kinase: Kole_0384, Kole_1557.
UMP <=> Uridine. ITP + Uridine <=> IDP + UMP (R00970). Catalysed by uridine kinase: Kole_0384, Kole_1557.
UMP <=> Uridine. dGTP + Uridine <=> dGDP + UMP (R01880). Catalysed by uridine kinase: Kole_0384, Kole_1557.
UMP <=> Uridine. dTTP + Uridine <=> dTDP + UMP (R02097). Catalysed by uridine kinase: Kole_0384, Kole_1557.
UMP <=> Uridine. dCTP + Uridine <=> dCDP + UMP (R02327). Catalysed by uridine kinase: Kole_0384, Kole_1557.
UMP <=> Uridine. dUTP + Uridine <=> dUDP + UMP (R02332). Catalysed by uridine kinase: Kole_0384, Kole_1557.
Thiamin diphosphate <=> Thiamin monophosphate. Thiamin diphosphate + H2O <=> Thiamin monophosphate + Orthophosphate (R00615, EC 3.6.1.-). Catalysed by ribosome biogenesis GTPase / thiamine phosphate phosphatase: Kole_0638, Kole_1942.
Thiamin diphosphate <=> Thiamin triphosphate. Thiamin diphosphate + ADP <=> Thiamin triphosphate + AMP (R11319, EC 2.7.4.3). Catalysed by adenylate kinase: Kole_1881.
Inositol 1-phosphate <=> myo-Inositol. Inositol 1-phosphate + H2O <=> myo-Inositol + Orthophosphate (R01185, EC 3.1.3.25). Catalysed by myo-inositol-1(or 4)-monophosphatase: Kole_0167, Kole_1436, Kole_2144.
myo-Inositol <=> 2,4,6/3,5-Pentahydroxycyclohexanone. myo-Inositol + NAD+ <=> 2,4,6/3,5-Pentahydroxycyclohexanone + NADH + H+ (R01183, EC 1.1.1.18). Catalysed by myo-inositol 2-dehydrogenase / D-chiro-inositol 1-dehydrogenase: Kole_0987.
2,4,6/3,5-Pentahydroxycyclohexanone <=> 3D-3,5/4-Trihydroxycyclohexane-1,2-dione. 2,4,6/3,5-Pentahydroxycyclohexanone <=> 3D-3,5/4-Trihydroxycyclohexane-1,2-dione + H2O (R02782, EC 4.2.1.44). Catalysed by inosose dehydratase: Kole_0988.
3D-3,5/4-Trihydroxycyclohexane-1,2-dione <=> 5-Deoxy-D-glucuronate. 3D-3,5/4-Trihydroxycyclohexane-1,2-dione + H2O <=> 5-Deoxy-D-glucuronate (R08603, EC 3.7.1.22). Catalysed by 3D-(3,5/4)-trihydroxycyclohexane-1,2-dione acylhydrolase (decyclizing): Kole_0989.
5-Deoxy-D-glucuronate <=> 2-Deoxy-5-keto-D-gluconic acid (R08503, EC 5.3.1.30). Catalysed by 5-deoxy-glucuronate isomerase: Kole_0990.
meso-2,6-Diaminoheptanedioate <=> UDP-N-acetylmuramoyl-L-alanyl-gamma-D-glutamyl-meso-2,6-diaminopimelate. ATP + UDP-N-acetylmuramoyl-L-alanyl-D-glutamate + meso-2,6-Diaminoheptanedioate <=> ADP + Orthophosphate + UDP-N-acetylmuramoyl-L-alanyl-gamma-D-glutamyl-meso-2,6-diaminopimelate (R02788, EC 6.3.2.13). Catalysed by UDP-N-acetylmuramoyl-L-alanyl-D-glutamate--2,6-diaminopimelate ligase: Kole_0511, Kole_1383.
UDP-N-acetylmuramoyl-L-alanyl-gamma-D-glutamyl-meso-2,6-diaminopimelate <=> UDP-N-acetylmuramoyl-L-alanyl-D-glutamyl-6-carboxy-L-lysyl-D-alanyl-D-alanine. ATP + UDP-N-acetylmuramoyl-L-alanyl-gamma-D-glutamyl-meso-2,6-diaminopimelate + D-Alanyl-D-alanine <=> ADP + Orthophosphate + UDP-N-acetylmuramoyl-L-alanyl-D-glutamyl-6-carboxy-L-lysyl-D-alanyl-D-alanine (R04617, EC 6.3.2.10). Catalysed by UDP-N-acetylmuramoyl-tripeptide--D-alanyl-D-alanine ligase: Kole_0512, Kole_1382.

This pathway is Metabolic pathways - Kosmotoga olearia.
KEGG pathway kol01100
